Nitrogen metabolism - Burkholderia glumae LMG 2196 = ATCC 33617
KEGG pathway bgu00910
Organism: Burkholderia glumae LMG 2196 = ATCC 33617 (Prokaryotes > Bacteria > Betaproteobacteria > Burkholderia)
The steps and any description are KEGG's general ones. This genome's genes are matched to them by orthology.
Only part of this genome's gene assignments is listed here.
Class: Metabolism > Energy metabolism

Dissimilatory nitrate reduction, nitrate => ammonia (module M00530, complete in this genome)
(1) Nitrate => Nitrite. Nitrite + Acceptor + H2O <=> Nitrate + Reduced acceptor (R00798, EC 1.7.99.-). Catalysed by nitrate reductase / nitrite oxidoreductase, alpha subunit: KS03_4191; nitrate reductase / nitrite oxidoreductase, beta subunit: narH (KS03_4190); nitrate reductase gamma subunit: narI (KS03_4188). Alternatively: Nitrate + Hydroquinone <=> Nitrite + Quinone + H2O (R09497, EC 1.7.5.1). Catalysed by nitrate reductase / nitrite oxidoreductase, alpha subunit: KS03_4191; nitrate reductase / nitrite oxidoreductase, beta subunit: narH; nitrate reductase gamma subunit: narI.
(2) Nitrite => Ammonia. Ammonia + 3 NAD+ + 2 H2O <=> Nitrite + 3 NADH + 3 H+ (R00787, EC 1.7.1.15). Catalysed by nitrite reductase (NADH) large subunit: nirB (KS03_4917); nitrite reductase (NADH) small subunit: nirD (KS03_4916).

Further reactions
- Ammonia => L-Glutamine. ATP + L-Glutamate + Ammonia <=> ADP + Orthophosphate + L-Glutamine (R00253, EC 6.3.1.2). Catalysed by glutamine synthetase: glnA (KS03_3269), KS03_3281.
- L-Glutamate <=> Ammonia. L-Glutamate + NAD+ + H2O <=> 2-Oxoglutarate + Ammonia + NADH + H+ (R00243, EC 1.4.1.3). Catalysed by glutamate dehydrogenase (NAD(P)+): KS03_1488.
- L-Glutamate <=> Ammonia. L-Glutamate + NADP+ + H2O <=> 2-Oxoglutarate + Ammonia + NADPH + H+ (R00248, EC 1.4.1.13, 1.4.1.3). Catalysed by glutamate dehydrogenase (NAD(P)+): KS03_1488; glutamate synthase (NADPH) large chain: KS03_1257; glutamate synthase (NADPH) small chain: gltD (KS03_1258).
- L-Glutamine => L-Glutamate. 2 L-Glutamate + NADP+ <=> L-Glutamine + 2-Oxoglutarate + NADPH + H+ (R00114, EC 1.4.1.13). Catalysed by glutamate synthase (NADPH) large chain: KS03_1257; glutamate synthase (NADPH) small chain: gltD.
- HCO3- + Cyanate => Carbamate. Cyanate + H+ + HCO3- <=> CO2 + Carbamate (R03546, EC 4.2.1.104). Catalysed by cyanate lyase: cynS (KS03_4952).
- Hydroxylamine => Ammonia. Ammonia + NAD+ + H2O <=> Hydroxylamine + NADH + H+ (R00143, EC 1.7.99.1). Catalysed by hydroxylamine reductase: hcp (KS03_5433).
- Nitrile => Ammonia. Nitrile + 2 H2O <=> Carboxylate + Ammonia (R00540, EC 3.5.5.1). Catalysed by nitrilase: KS03_1072.

Other genes on the map
- KS03_4918: major Facilitator Superfamily protein [K02575]

Modules complete in this genome
- Dissimilatory nitrate reduction, nitrate => ammonia (M00530)
